Exchange and demand reactions in Haemophilus influenzae R2846
Subsystem of 262727.7 (emmamglass/PATHGENN), a genome-scale metabolic model of Haemophilus influenzae R2846. It holds 46 reactions.

Boundary reactions, extracellular, both ways: L-Threonine; Thyminose; Pyridoxol; K+; L-Arginine; Folate; Cl-; PAN; L-Tryptophan; L-Isoleucine; BIOT; Fe2+; L-Valine; L-Leucine; Mn2+; L-Proline; Ca2+; Co2+; L-Methionine; H2O; L-Cysteine; L-Tyrosine; L-Lysine; Mg; L-Glutamate; Nicotinamide; Cytosine; Riboflavin; Na+; Phosphate; L-Alanine; L-Asparagine; L-Aspartate; L-Glutamine; Glycine; L-Histidine; L-Phenylalanine; L-Serine; D-Glucose; HYXN.
Boundary reactions, cytosol, both ways: Tetrathionate; Sulfite; Sulfate; Oxaloacetate; L-Asparagine.
Boundary reactions, cytosol, leaves the system: Biomass.